# Cardiolipin Biosynthesis CL(18:4(6Z,9Z,12Z,15Z)/20:5(5Z,8Z,11Z,14Z,17Z)/20:4(5Z,8Z,11Z,14Z)/16:1(9Z)) (SMP0660945)

Organism: Rattus norvegicus
Category: Metabolite Pathway / Metabolic

## Summary
Cardiolipin (CL) is an important component of the inner mitochondrial membrane where it constitutes about 20% of the total lipid composition. It is essential for the optimal function of numerous enzymes that are involved in mitochondrial energy metabolism (Wikipedia). Cardiolipin biosynthesis occurs mainly in the mitochondria, but there also exists an alternative synthesis route for CDP-diacylglycerol that takes place in the endoplasmic reticulum. This second route may supplement this pathway. All membrane-localized enzymes are coloured dark green in the image. First, dihydroxyacetone phosphate (or glycerone phosphate) from glycolysis is used by the cytosolic enzyme glycerol-3-phosphate dehydrogenase [NAD(+)] to synthesize sn-glycerol 3-phosphate. Second, the mitochondrial outer membrane enzyme glycerol-3-phosphate acyltransferase esterifies an acyl-group to the sn-1 position of sn-glycerol 3-phosphate to form 1-acyl-sn-glycerol 3-phosphate (lysophosphatidic acid or LPA). Third, the enzyme 1-acyl-sn-glycerol-3-phosphate acyltransferase converts LPA into phosphatidic acid (PA or 1,2-diacyl-sn-glycerol 3-phosphate) by esterifying an acyl-group to the sn-2 position of the glycerol backbone. PA is then transferred to the inner mitochondrial membrane to continue cardiolipin synthesis. Fourth, magnesium-dependent phosphatidate cytidylyltransferase catalyzes the conversion of PA into CDP-diacylglycerol. Fifth, CDP-diacylglycerol--glycerol-3-phosphate 3-phosphatidyltransferase synthesizes phosphatidylglycerophosphate (PGP). Sixth, phosphatidylglycerophosphatase and protein-tyrosine phosphatase dephosphorylates PGP to form phosphatidylglycerol (PG). Last, cardiolipin synthase catalyzes the synthesis of cardiolipin by transferring a phosphatidyl group from a second CDP-diacylglycerol to PG. It requires a divalent metal cation cofactor.

## References
PMID 15057822, PMID 22673903, PMID 15489334, PMID 15632090